Pyrimidine metabolism in an organism or community that the file does not name
Subsystem of SRR9222001.asm1 (Gibbons-Lab/2021_microbiome_course_data), a genome-scale metabolic model of an organism or community that the file does not name. It holds 21 reactions and 7 genes.
The model file names no subsystems; reactions are grouped by the subsystem or pathway that their identifiers have in BiGG, VMH, KEGG or MetaCyc, so a group may be only a fragment of its pathway.

reaction | equation | compartment | EC | gene rule | PMID
DATP:uridine 5'-phosphotransferase | DATP + Uridine -> DADP + H+ + UMP | cytosol | 2.7.1.48 | k141_298_214 | -
DCMP deaminase | DCMP + H2O + H+ -> DUMP + Ammonium | cytosol | 3.5.4.12 | k141_40_169 | -
DGTP:uridine 5'-phosphotransferase | DGTP + Uridine -> DGDP + H+ + UMP | cytosol | 2.7.1.48 | k141_298_214 | -
Dihydropyrimidinase | 5,6-dihydrouracil + H2O -> N-Carbamoyl-beta-alanine + H+ | cytosol | 3.5.2.2 | k141_387_107 | -
Beta-ureidopropionase | N-Carbamoyl-beta-alanine + H2O + 2 H+ -> Beta-Alanine + CO2 + Ammonium | cytosol | 3.5.1.6 | k141_291_173 | -
DTTP:uridine 5'-phosphotransferase | DTTP + Uridine -> DTDP + H+ + UMP | cytosol | 2.7.1.48 | k141_298_214 | -
Pyrimidine-nucleoside phosphorylase (cytosine) | Cytosine + Alpha-D-Ribose 1-phosphate <-> Cytidine + Phosphate | cytosol | 2.4.2.2 | - | -
DATP:cytidine 5'-phosphotransferase | Cytidine + DATP -> CMP + DADP + H+ | cytosol | 2.7.1.48 | k141_298_214 | -
DCTP:cytidine 5'-phosphotransferase | Cytidine + DCTP -> CMP + DCDP + H+ | cytosol | 2.7.1.48 | k141_298_214 | -
DGTP:cytidine 5'-phosphotransferase | Cytidine + DGTP -> CMP + DGDP + H+ | cytosol | 2.7.1.48 | k141_298_214 | -
DTTP:cytidine 5'-phosphotransferase | Cytidine + DTTP -> CMP + DTDP + H+ | cytosol | 2.7.1.48 | k141_298_214 | -
DUTP:cytidine 5'-phosphotransferase | Cytidine + DUTP <-> CMP + DUDP + H+ | cytosol | 2.7.1.48 | k141_298_214 | -
ITP:cytidine 5'-phosphotransferase | Cytidine + ITP -> CMP + H+ + IDP | cytosol | 2.7.1.48 | k141_291_469 or k141_298_214 | -
Pyruvate kinase(5) | H+ + IDP + Phosphoenolpyruvate -> ITP + Pyruvate | cytosol | 2.7.1.40 | k141_285_88 | -
Uridine kinase (ITP:Uridine) | ITP + Uridine -> H+ + IDP + UMP | cytosol | 2.7.1.48 | k141_291_469 or k141_298_214 | -
UTP:cytidine 5'-phosphotransferase | Cytidine + UTP -> CMP + H+ + UDP | cytosol | 2.7.1.48 | k141_298_214 | -
RNTR3_2 | CTP + Reduced FMN -> DCTP + FMN C17H19N4O9P + H2O | cytosol | - | k141_277_205 | -
DCTP:uridine 5'-phosphotransferase | DCTP + Uridine -> DCDP + H+ + UMP | cytosol | 2.7.1.48 | k141_298_214 | -
RNTR4_2 | Reduced FMN + UTP -> DUTP + FMN C17H19N4O9P + H2O | cytosol | - | k141_277_205 | -
DUTP:uridine 5'-phosphotransferase | DUTP + Uridine -> DUDP + H+ + UMP | cytosol | 2.7.1.48 | k141_298_214 | -
UTP:uridine 5'-phosphotransferase | Uridine + UTP -> H+ + UDP + UMP | cytosol | 2.7.1.48 | k141_298_214 | -

Genes: k141_291_173, k141_298_214, k141_40_169, k141_387_107, k141_291_469, k141_285_88, k141_277_205